L-lysine degradation X in an organism or community that the file does not name
Subsystem of R_gnavus (DriesClose/Validation-PaRMMoSaHN), a genome-scale metabolic model of an organism or community that the file does not name. It holds 6 reactions and 2 genes.

1. 3-aminopropanal:NAD+ oxidoreductase (rxn00653_c0), EC 1.2.1.3, 1.1.1.70
   2 H+ + NADH + beta-Alanine <=> H2O + NAD + 3-Aminopropanal  (cytosol)
   Genes: BPNJPA_14555
   KEGG R00904; MetaNetX MNXR95748

2. putrescine:2-oxoglutarate aminotransferase (rxn00856_c0), EC 2.6.1.82
   2-Oxoglutarate + Putrescine => L-Glutamate + 4-Aminobutanal  (cytosol)
   Genes: BPNJPA_09905
   KEGG R01155; MetaNetX MNXR103337

3. 5-Aminopentanoate:2-oxoglutarate aminotransferase (rxn01631_c0), EC 2.6.1.48
   2-Oxoglutarate + 5-Aminopentanoate <=> L-Glutamate + 5-Oxopentanoate  (cytosol)
   Genes: BPNJPA_09905
   KEGG R02274; MetaNetX MNXR95904

4. glutarate-semialdehyde:NAD+ oxidoreductase (rxn01729_c0), EC 1.2.1.20
   H2O + NAD + 5-Oxopentanoate <=> 2 H+ + NADH + Glutarate  (cytosol)
   Genes: BPNJPA_14555
   KEGG R02401; MetaNetX MNXR102248

5. 4-aminobutanal:NAD+ 1-oxidoreductase (rxn01851_c0), EC 1.2.1.3, 1.1.1.70
   H2O + NAD + 4-Aminobutanal => 2 H+ + NADH + GABA  (cytosol)
   Genes: BPNJPA_14555
   KEGG R02549; MetaNetX MNXR95191

6. rxn05118 (rxn05118_c0), EC 2.6.1.82
   4-Aminobutanal <=> H2O + 1-Pyrroline  (cytosol)
   Genes: BPNJPA_09905
   KEGG R07408; MetaNetX MNXR103470